Glutathione metabolism in Staphylococcus pseudintermedius HKU10 03
Subsystem of AGORA2 Staphylococcus pseudintermedius HKU10 03, a genome-scale metabolic model of Staphylococcus pseudintermedius HKU10 03, version 2.01. It holds 6 reactions and 10 genes.

reaction | equation | compartment | EC | gene rule | PMID
Alanyl Aminopeptidase (Cys-Gly) | L-cysteinylglycine + H2O → L-cysteine + Glycine | cytosol | 3.4.11.1, 3.4.11.2, 3.4.11.23, 3.4.13.-, 3.4.13.18 | SPSINT_RS08400 or SPSINT_RS03230 or SPSINT_RS06200 | -
Gamma-glutamyltransferase | L-cysteinylglycine + L-glutamate → Reduced glutathione + H2O | cytosol | 2.3.2.2 | - | -
glutathione:NADP+ oxidoreductase (CoA-acylating) | CoA + Reduced glutathione + NADP+ ⇌ CoA-glutathione + NADPH | cytosol | - | SPSINT_RS03395 or P3U61_RS08915 [WP_014614391.1] | -
Glutathione: 15-HPETE oxidoreductase | 15(S)-HPETE(1-) + 2 Reduced glutathione ⇌ Oxidized glutathione + H2O + (15S)-15-Hydroxy-5,8,11-cis-13-trans-eicosatetraenoate | cytosol | - | P3U61_RS07115 [WP_014614023.1] | -
Glutathione Peroxidase | 2 Reduced glutathione + Hydrogen peroxide → Oxidized glutathione + 2 H2O | cytosol | 1.11.1.9 | P3U61_RS07115 [WP_014614023.1] or P3U61_RS07115 [WP_014614023.1] | -
trypanothione:hydroperoxide oxidoreductase | N1,N8-Bis(glutathionyl)spermidine + Hydroperoxide ⇌ H2O + ROH + Trypanothione disulfide | cytosol | - | P3U61_RS09265 [WP_031253630.1] or bcp [WP_014613508.1] or P3U61_RS05180 [WP_015729320.1] or ahpC [WP_014614909.1] | -

Genes: SPSINT_RS08400, SPSINT_RS03230, SPSINT_RS06200, SPSINT_RS03395, P3U61_RS08915, P3U61_RS07115, P3U61_RS09265, bcp, P3U61_RS05180, ahpC